One subsystem of blankName (saracardoso/Metabolic_Models), a genome-scale metabolic model of Homo sapiens: 118 reactions and 159 genes.

1. MAR03965, EC 3.6.1.23
   dUDP + H2O → dUMP + H+ + Pi  (cytosol)
   Genes: DUT

2. MAR03968, EC 2.7.4.9
   ADP + dUDP ⇌ ATP + dUMP  (cytosol)
   Genes: DTYMK

3. MAR03966, EC 3.6.1.19
   ATP + H2O → AMP + H+ + PPi  (mitochondria)
   Genes: ITPA

4. MAR03967, EC 2.7.4.14
   CDP + GDP ⇌ CMP + GTP  (cytosol)
   Genes: CMPK1

5. MAR03999, EC 3.6.1.5
   ADP + H2O → AMP + H+ + Pi  (extracellular)
   Genes: ENTPD1 or ENTPD3 or ENTPD8
   Evidence: PMID 11278936 Closed in the default model.

6. MAR04024, EC 2.7.4.14, 2.7.4.25
   ADP + CDP ⇌ ATP + CMP  (cytosol)
   Genes: CMPK1
   Evidence: PMID 10462544, 11912132, 132087, 7581800, 8867780

7. MAR04026, EC 2.7.4.14
   ADP + CDP ⇌ ATP + CMP  (mitochondria)
   Genes: CMPK2
   Evidence: PMID 10462544, 11912132, 132087, 7581800, 8867780

8. MAR04054, EC 2.7.1.21
   ATP + thymidine → ADP + dTMP + H+  (cytosol)
   Genes: TK1
   Evidence: PMID 1063125, 14519855, 3457791

9. MAR04061, EC 3.6.1.39, 3.6.1.5
   H2O + UTP → H+ + Pi + UDP  (extracellular)
   Genes: ENTPD1 or ENTPD3 or ENTPD8
   Evidence: PMID 15652174, 16752921, 17095758

10. MAR04083
   adenosine + ATP → ADP + AMP + H+  (mitochondria)
   Genes: ADK or DCK

11. MAR04136, EC 3.6.5.1, 3.6.5.2, 3.6.5.3, 3.6.5.4, 3.6.5.5, 3.6.5.6
   GTP + H2O → GDP + H+ + Pi  (extracellular)
   Genes: ENTPD2 or DNM2 or DNM1L or EEF1A2 or DNM1 or ENTPD1 or EFL1 or EEF1A1 or GFM2 or EEF2 or ENTPD3 or GFM1 or CANT1 or TUFM or ENTPD5 or ENTPD8 or ENTPD4 or ENTPD6 or DNM3
   Evidence: PMID 15652174, 16752921, 17095758

12. MAR04180, EC 2.7.1.48
   ATP + cytidine → ADP + CMP + H+  (cytosol)
   Genes: UCK1 or UCK2 or UCKL1
   Evidence: PMID 132087, 64250

13. MAR04185, EC 2.7.7.4
   ATP + H+ + sulfate → adenylyl sulfate + PPi  (cytosol)
   Genes: PAPSS1 or PAPSS2
   Evidence: PMID 10679223 Closed in the default model.

14. MAR04186, EC 2.7.1.25
   adenylyl sulfate + ATP → ADP + H+ + PAPS  (cytosol)
   Genes: PAPSS1 or PAPSS2
   Evidence: PMID 10679223, 11931637 Closed in the default model.

15. MAR04342, EC 3.6.1.5, 3.6.1.6
   H2O + IDP → H+ + IMP + Pi  (extracellular)
   Genes: ENTPD2 or ENTPD1 or ENTPD3 or CANT1 or ENTPD5 or ENTPD8 or ENTPD4 or ENTPD6
   Evidence: PMID 15652174, 16752921, 17095758 Closed in the default model.

16. MAR04344, EC 1.3.1.1
   5,6-Dihydrouracil + NAD+ ⇌ H+ + NADH + uracil  (cytosol)
   Evidence: PMID 1260500

17. MAR04680, EC 2.4.2.3
   2-deoxy-D-ribose-1-phosphate + uracil ⇌ deoxyuridine + Pi  (cytosol)
   Genes: UPP2 or UPP1
   Evidence: PMID 14038100, 14156740, 6198074, 7838140

18. MAR04641, EC 2.7.1.21
   ATP + deoxyuridine → ADP + dUMP + H+  (cytosol)
   Genes: TK1
   Evidence: PMID 1063125, 16630572, 3457791

19. MAR04483, EC 2.7.1.21
   ATP + thymidine → ADP + dTMP + H+  (mitochondria)
   Genes: TK2
   Evidence: PMID 1063125, 14519855, 3457791 Closed in the default model.

20. MAR04516, EC 3.6.1.12
   dCDP + H2O → dCMP + H+ + Pi  (cytosol)
   Genes: DCTPP1
   Evidence: PMID 6121703

21. MAR04507, EC 3.5.4.12
   dCMP + H2O → dUMP + NH3  (cytosol)
   Genes: DCTD
   Evidence: PMID 8448179 Closed in the default model.

22. MAR08450, EC 2.7.4.14
   dCDP + dGDP ⇌ dCMP + dGTP  (cytosol)
   Genes: CMPK1

23. MAR08452, EC 2.7.4.14
   2 dCDP ⇌ dCMP + dCTP  (cytosol)
   Genes: CMPK1

24. MAR08454, EC 2.7.4.14
   dADP + dCDP ⇌ dATP + dCMP  (cytosol)
   Genes: CMPK1

25. MAR07160, EC 2.7.7.7
   0.3 dATP + 0.2 dCTP + 0.2 dGTP + 0.3 dTTP → DNA + PPi  (cytosol)
   Genes: (POLE4 and POLE3) or (POLD1 and POLD3 and POLD2 and POLD4) or (POLA2 and POLA1) or (POLA2 and POLD1 and POLD3 and POLE2 and POLA1 and POLD2 and POLE4 and POLE3 and POLD4 and POLE) or REV3L or POLQ or POLB or POLI or RFC5 or TENT4A or POLK or POLM or POLN or MYBBP1A or POLG or POLL or POLH or POLG2

26. MAR07163, EC 3.1.11.2
   DNA + H2O → 0.3 dAMP + 0.2 dCMP + 0.2 dGMP + 0.3 dTMP + H+  (cytosol)
   Genes: (RAD1 and RAD9A) or ATRIP or TREX2 or TREX1

27. MAR08456, EC 2.7.4.14
   dCDP + UDP ⇌ dCMP + UTP  (cytosol)
   Genes: CMPK1

28. MAR08463, EC 2.7.4.14
   CDP + dCDP ⇌ CTP + dCMP  (cytosol)
   Genes: CMPK1

29. MAR07161, EC 2.7.7.6, 2.7.7.19, 2.7.7.52
   0.18 ATP + 0.3 CTP + 0.34 GTP + 0.18 UTP → PPi + RNA  (cytosol)
   Genes: (POLR3G or POLR3GL) and (PAPOLA or PAPOLG or TENT2 or PAPOLB) and (TUT7 or TUT4 or TUT1) and POLR2J and POLR3B and POLR2B and POLR3E and POLR1H and POLR1A and POLR2E and POLRMT and POLR2F and POLR3H and POLR2C and POLR2I and MTPAP and POLR1B and POLR3F and POLR1E and POLR2D and POLR2K and POLR3A and POLR3K and POLR2H and POLR2G and POLR3D and POLR1C and POLR2L and POLR2A and POLR3C and POLR1D Closed in the default model.

30. MAR07164, EC 3.1.11.2
   H2O + RNA → 0.18 AMP + 0.3 CMP + 0.34 GMP + H+ + 0.18 UMP  (cytosol)
   Genes: (RAD1 and RAD9A) or ATRIP or TREX2 or TREX1

31. MAR07863, EC 2.7.4.14
   CDP + UDP ⇌ CTP + UMP  (cytosol)
   Genes: CMPK1

32. MAR08465, EC 2.7.4.14
   2 CDP ⇌ CMP + CTP  (cytosol)
   Genes: CMPK1

33. MAR07865, EC 2.7.4.14
   2 UDP ⇌ UMP + UTP  (cytosol)
   Genes: CMPK1

34. MAR07867, EC 2.7.4.14
   GDP + UDP ⇌ GTP + UMP  (cytosol)
   Genes: CMPK1

35. MAR07869, EC 2.7.4.14
   dADP + UDP ⇌ dATP + UMP  (cytosol)
   Genes: CMPK1

36. MAR08469, EC 2.7.4.14
   CDP + dADP ⇌ CMP + dATP  (cytosol)
   Genes: CMPK1

37. MAR07871, EC 2.7.4.14
   dCDP + UDP ⇌ dCTP + UMP  (cytosol)
   Genes: CMPK1

38. MAR08471, EC 2.7.4.14
   CDP + dCDP ⇌ CMP + dCTP  (cytosol)
   Genes: CMPK1

39. MAR07873, EC 2.7.4.14
   dGDP + UDP ⇌ dGTP + UMP  (cytosol)
   Genes: CMPK1

40. MAR08448, EC 2.7.4.14
   CDP + dGDP ⇌ CMP + dGTP  (cytosol)
   Genes: CMPK1

41. MAR08467, EC 2.7.4.14
   CDP + UDP ⇌ CMP + UTP  (cytosol)
   Genes: CMPK1

42. MAR04601, EC 2.7.1.113
   ATP + deoxyguanosine → ADP + dGMP + H+  (mitochondria)
   Genes: DGUOK
   Evidence: PMID 15748706

43. MAR08481
   dADP + dGDP ⇌ dATP + dGMP  (mitochondria)

44. MAR04633, EC 2.7.1.76
   ATP + deoxyadenosine → ADP + dAMP + H+  (cytosol)
   Genes: ADA
   Evidence: PMID 11812127, 202960

45. MAR04806, EC 2.1.2.2
   10-formyl-THF + GAR → H+ + N-formyl-GAR + THF  (cytosol)
   Genes: GART
   Evidence: PMID 11381136, 4084560, 9265631

46. MAR05394, EC 3.5.4.15
   guanosine + H2O → NH3 + xanthosine  (cytosol)
   Evidence: PMID 10348987, 14725335 Closed in the default model.

47. MAR07162, EC 2.7.7.8
   0.18 ADP + 0.3 CDP + 0.34 GDP + 0.18 UDP → Pi + RNA  (cytosol)
   Genes: (POLR3G or POLR3GL) and (PAPOLA or PAPOLG or TENT2 or PAPOLB) and (TUT7 or TUT4 or TUT1) and POLR2J and POLR3B and POLR2B and POLR3E and POLR1H and POLR1A and POLR2E and POLRMT and POLR2F and POLR3H and POLR2C and POLR2I and MTPAP and POLR1B and POLR3F and POLR1E and POLR2D and POLR2K and POLR3A and POLR3K and POLR2H and POLR2G and POLR3D and POLR1C and POLR2L and POLR2A and POLR3C and POLR1D

48. MAR07713, EC 3.1.3.5
   AMP + H2O → adenosine + Pi  (lysosome)
   Genes: NT5C2 or NT5C1A or NT5C3A or NT5C or NT5E or NT5C3B or NT5C1B or NT5M or NT5C1B-RDH14 Closed in the default model.

49. MAR07716, EC 3.1.3.5
   H2O + UMP → Pi + uridine  (lysosome)
   Genes: NT5C2 or NT5C1A or NT5C3A or NT5C or NT5E or NT5C3B or NT5C1B or NT5M or NT5C1B-RDH14 Closed in the default model.

50. MAR07721, EC 3.1.3.5
   CMP + H2O → cytidine + Pi  (lysosome)
   Genes: NT5C2 or NT5C1A or NT5C3A or NT5C or NT5E or NT5C3B or NT5C1B or NT5M or NT5C1B-RDH14 Closed in the default model.

51. MAR07725, EC 3.1.3.-
   dTMP + H2O → Pi + thymidine  (lysosome)
   Genes: NT5C2 or NT5C1A or NT5C3A or NT5C or NT5E or NT5C3B or NT5C1B or NT5M or NT5C1B-RDH14 Closed in the default model.

52. MAR07728, EC 3.1.3.5
   GMP + H2O → guanosine + Pi  (lysosome)
   Genes: NT5C2 or NT5C1A or NT5C3A or NT5C or NT5E or NT5C3B or NT5C1B or NT5M or NT5C1B-RDH14 Closed in the default model.

53. MAR07800, EC 2.7.4.3
   ADP + GDP → AMP + GTP  (cytosol)
   Genes: AK5 Closed in the default model.

54. MAR07801, EC 2.7.4.10
   ADP + GDP ⇌ AMP + GTP  (mitochondria)
   Genes: AK3

55. MAR07802, EC 2.7.4.3
   2 dADP → dAMP + dATP  (cytosol)
   Genes: AK5 Closed in the default model.

56. MAR07866, EC 2.7.4.14
   2 UDP ⇌ UMP + UTP  (nucleus)
   Genes: CMPK1

57. MAR07864, EC 2.7.4.14
   CDP + UDP ⇌ CTP + UMP  (nucleus)
   Genes: CMPK1

58. MAR07885, EC 2.7.4.6
   ADP + CTP → ATP + CDP  (nucleus)
   Genes: NME1-NME2 or NME1 or NME2 Closed in the default model.

59. MAR08449, EC 2.7.4.14
   CDP + dGDP ⇌ CMP + dGTP  (nucleus)
   Genes: CMPK1

60. MAR07874, EC 2.7.4.14
   dGDP + UDP ⇌ dGTP + UMP  (nucleus)
   Genes: CMPK1

61. MAR07888, EC 2.7.4.6
   ADP + dGTP → ATP + dGDP  (nucleus)
   Genes: NME1-NME2 or NME1 or NME2 Closed in the default model.

62. MAR08451, EC 2.7.4.14
   dCDP + dGDP ⇌ dCMP + dGTP  (nucleus)
   Genes: CMPK1

63. MAR08453, EC 2.7.4.14
   2 dCDP ⇌ dCMP + dCTP  (nucleus)
   Genes: CMPK1

64. MAR08455, EC 2.7.4.14
   dADP + dCDP ⇌ dATP + dCMP  (nucleus)
   Genes: CMPK1

65. MAR07870, EC 2.7.4.14
   dADP + UDP ⇌ dATP + UMP  (nucleus)
   Genes: CMPK1

66. MAR07892, EC 2.7.4.6
   ADP + dATP → ATP + dADP  (nucleus)
   Genes: NME1-NME2 or NME1 or NME2 Closed in the default model.

67. MAR08470, EC 2.7.4.14
   CDP + dADP ⇌ CMP + dATP  (nucleus)
   Genes: CMPK1

68. MAR07868, EC 2.7.4.14
   GDP + UDP ⇌ GTP + UMP  (nucleus)
   Genes: CMPK1

69. MAR07872, EC 2.7.4.14
   dCDP + UDP ⇌ dCTP + UMP  (nucleus)
   Genes: CMPK1

70. MAR07891, EC 2.7.4.6
   ADP + dCTP → ATP + dCDP  (nucleus)
   Genes: NME1-NME2 or NME1 or NME2 Closed in the default model.

71. MAR08457, EC 2.7.4.14
   dCDP + UDP ⇌ dCMP + UTP  (nucleus)
   Genes: CMPK1

72. MAR08459, EC 2.7.4.14
   ADP + dCDP ⇌ ATP + dCMP  (nucleus)
   Genes: CMPK1

73. MAR08460, EC 2.7.4.14
   CDP + dCDP ⇌ CTP + dCMP  (nucleus)
   Genes: CMPK1

74. MAR08466, EC 2.7.4.14
   2 CDP ⇌ CMP + CTP  (nucleus)
   Genes: CMPK1

75. MAR08462, EC 2.7.4.14
   dCDP + GDP ⇌ dCMP + GTP  (nucleus)
   Genes: CMPK1

76. MAR08478, EC 2.7.1.74
   ADP + dCMP + H+ ⇌ ATP + deoxycytidine  (nucleus)
   Genes: DCK

77. MAR08479, EC 2.7.1.74
   dCMP + H+ + UDP ⇌ deoxycytidine + UTP  (nucleus)
   Genes: DCK

78. MAR08480, EC 3.5.4.5
   deoxycytidine + H2O → deoxyuridine + NH3  (nucleus)
   Genes: AICDA Closed in the default model.

79. MAR07884, EC 2.7.4.6
   ADP + UTP → ATP + UDP  (nucleus)
   Genes: NME1-NME2 or NME1 or NME2 Closed in the default model.

80. MAR08468, EC 2.7.4.14
   CDP + UDP ⇌ CMP + UTP  (nucleus)
   Genes: CMPK1

81. MAR08472, EC 2.7.4.14
   CDP + dCDP ⇌ CMP + dCTP  (nucleus)
   Genes: CMPK1

82. MAR07876, EC 2.7.4.14
   ADP + UDP ⇌ ATP + UMP  (nucleus)
   Genes: CMPK1

83. MAR08458, EC 2.7.4.14
   ADP + CDP ⇌ ATP + CMP  (nucleus)
   Genes: CMPK1

84. MAR08464, EC 2.7.4.14
   CDP + GDP ⇌ CMP + GTP  (nucleus)
   Genes: CMPK1

85. MAR07875, EC 2.7.4.14
   ADP + UDP ⇌ ATP + UMP  (mitochondria)
   Genes: CMPK2

86. MAR07717
   H2O + UMP → Pi + uridine  (mitochondria)
   Genes: NT5C2 or NT5C1A or NT5C3A or NT5C or NT5E or NT5C3B or NT5C1B or NT5M or NT5C1B-RDH14

87. MAR07878, EC 2.7.4.6
   ADP + dITP → ATP + dIDP  (cytosol)
   Genes: NME1-NME2 or NME3 or NME4 or NME5 or NME7 or NME6 or NME1 or NME2 Closed in the default model.

88. MAR07879, EC 3.6.1.19
   dITP + H2O → dIMP + H+ + PPi  (cytosol)
   Genes: ITPA

89. MAR07880, EC 3.1.3.-
   dIMP + H2O → deoxyinosine + Pi  (cytosol)
   Genes: NT5C

90. MAR07881, EC 2.7.4.6
   ADP + dITP → ATP + dIDP  (nucleus)
   Genes: NME1-NME2 or NME1 or NME2 Closed in the default model.

91. MAR07882, EC 2.7.4.6
   ADP + GTP → ATP + GDP  (nucleus)
   Genes: NME1-NME2 or NME1 or NME2 Closed in the default model.

92. MAR07883, EC 2.7.4.6
   ADP + UTP ⇌ ATP + UDP  (mitochondria)
   Genes: NME1-NME2 or NME3 or NME4 or NME5 or NME7 or AK9 or NME6 or NME1 or NME2

93. MAR07886, EC 2.7.4.6
   ADP + dTTP ⇌ ATP + dTDP  (mitochondria)
   Genes: NME1-NME2 or NME3 or NME4 or NME5 or NME7 or AK9 or NME6 or NME1 or NME2

94. MAR07887, EC 2.7.4.6
   ADP + dTTP → ATP + dTDP  (nucleus)
   Genes: NME1-NME2 or NME1 or NME2 Closed in the default model.

95. MAR07889, EC 2.7.4.6
   ADP + dUTP → ATP + dUDP  (nucleus)
   Genes: NME1-NME2 or NME1 or NME2 Closed in the default model.

96. MAR07890, EC 2.7.4.6
   ADP + dCTP ⇌ ATP + dCDP  (mitochondria)
   Genes: NME1-NME2 or NME3 or NME4 or NME5 or NME7 or AK9 or NME6 or NME1 or NME2

97. MAR07893, EC 2.7.4.6
   ADP + ITP → ATP + IDP  (nucleus)
   Genes: NME1-NME2 or NME1 or NME2 Closed in the default model.

98. MAR08083, EC 3.1.4.35
   cGMP + H2O → GMP + H+  (nucleus)
   Genes: PDE4A or PDE8A or PDE6C or PDE4C or PDE10A or PDE8B or PDE4D or PDE1A or PDE1B or PDE11A or PDE6A or PDE6B or IL18BP or PDE5A or PDE6H or PDE3B or PDE1C or PDE6D or PDE9A or PDE7B or PDE3A or PDE4B or PDE6G or PDE2A or PDE7A Closed in the default model.

99. MAR08085, EC 3.1.4.17
   cGMP + H2O → GMP + H+  (Golgi apparatus)
   Genes: PDE4A or PDE8A or PDE6C or PDE4C or PDE10A or PDE8B or PDE4D or PDE1A or PDE1B or PDE11A or PDE6A or PDE6B or IL18BP or PDE5A or PDE6H or PDE3B or PDE1C or PDE6D or PDE9A or PDE7B or PDE3A or PDE4B or PDE6G or PDE2A or PDE7A Closed in the default model.

100. MAR08087, EC 3.1.4.17
   cAMP + H2O → AMP + H+  (Golgi apparatus)
   Genes: PDE4A or PDE8A or PDE6C or PDE4C or PDE10A or PDE8B or PDE4D or PDE1A or PDE1B or PDE11A or PDE6A or PDE6B or IL18BP or PDE5A or PDE6H or PDE3B or PDE1C or PDE6D or PDE9A or PDE7B or PDE3A or PDE4B or PDE6G or PDE2A or PDE7A Closed in the default model.

101. MAR08443, EC 3.6.1.13
   ADP-glucose + H2O → AMP + glucose-1-phosphate + 2 H+  (cytosol)
   Genes: NUDT5 or ADPRM or NUDT9

102. MAR08444, EC 3.6.1.13
   ADP-mannose + H2O → AMP + 2 H+ + mannose-1-phosphate  (cytosol)
   Genes: NUDT5 or ADPRM or NUDT9

103. MAR08445
   ATP + cytidine → ADP + CMP + H+  (mitochondria)
   Genes: UCK1 or UCK2 or UCKL1

104. MAR08446, EC 3.5.4.5
   cytidine + H2O → NH3 + uridine  (nucleus)
   Genes: AICDA Closed in the default model.

105. MAR08461, EC 2.7.4.3
   dCDP + GDP → dCMP + GTP  (cytosol)
   Genes: AK5 Closed in the default model.

106. MAR08473, EC 3.5.4.4
   deoxyadenosine + H2O → deoxyinosine + NH3  (extracellular)
   Genes: ADA

107. MAR08474, EC 3.6.1.5, 3.6.1.6, 3.6.1.42
   ATP + 2 H2O → AMP + 2 H+ + 2 Pi  (extracellular)
   Genes: ENTPD2 or ENTPD1 or ENTPD3 or CANT1 or ENTPD5 or ENTPD8 or ENTPD4 or ENTPD6 Closed in the default model.

108. MAR08477
   ADP + dCMP + H+ ⇌ ATP + deoxycytidine  (mitochondria)
   Genes: DCK

109. MAR08482, EC 1.8.1.9
   H+ + NADPH + oxidized thioredoxin → NADP+ + thioredoxin  (mitochondria)
   Genes: TXNRD2 or TXNRD3 or TXNRD1 Closed in the default model.

110. MAR08483, EC 3.6.1.23
   dUTP + H2O → dUMP + H+ + PPi  (nucleus)
   Genes: DUT

111. MAR08485, EC 3.6.1.6
   H2O + UDP → H+ + Pi + UMP  (Golgi apparatus)
   Genes: CANT1 or ENTPD4 or ENTPD6

112. MAR08486, EC 2.4.2.1
   adenosine + Pi ⇌ adenine + ribose-1-phosphate  (cytosol)
   Genes: PNP

113. MAR08487, EC 3.1.3.5
   H2O + UMP → Pi + uridine  (extracellular)
   Genes: NT5C3A or NT5E Closed in the default model.

114. MAR08488, EC 3.6.1.19
   H2O + XTP → H+ + PPi + xanthosine-5-phosphate  (cytosol)
   Genes: ITPA

115. MAR08489, EC 3.6.1.19
   H2O + ITP → H+ + IMP + PPi  (cytosol)
   Genes: ITPA

116. MAR04640, EC 2.7.4.4, 2.7.4.9
   ATP + dUMP → ADP + dUDP  (mitochondria)
   Genes: DTYMK
   Evidence: PMID 13363863, 13363863

117. MAR06625, EC 2.7.1.21
   ATP + deoxyuridine → ADP + dUMP + H+  (mitochondria)
   Genes: TK2 Closed in the default model.

118. MAR06626, EC 3.1.3.-
   dUMP + H2O → deoxyuridine + Pi  (mitochondria)
   Genes: NT5C or NT5M Closed in the default model.

Genes: DUT, ITPA, CMPK1, DTYMK, ENTPD1, ENTPD3, ENTPD8, CMPK2, TK1, ADK, DCK, ENTPD2, DNM2, DNM1L, EEF1A2, DNM1, EFL1, EEF1A1, GFM2, EEF2, GFM1, CANT1, TUFM, ENTPD5, ENTPD4, ENTPD6, DNM3, UCK1, UCK2, UCKL1, PAPSS1, PAPSS2, TK2, DCTD, DCTPP1, DGUOK, ADA, UPP2, UPP1, GART, NT5C, NT5M, POLE4, POLE3, POLD1, POLD3, POLD2, POLD4, POLA2, POLA1, POLE2, POLE, REV3L, POLQ, POLB, POLI, RFC5, TENT4A, POLK, POLM, POLN, MYBBP1A, POLG, POLL, POLH, POLG2, POLR3G, POLR3GL, PAPOLA, PAPOLG, TENT2, PAPOLB, TUT7, TUT4, TUT1, POLR2J, POLR3B, POLR2B, POLR3E, POLR1H, POLR1A, POLR2E, POLRMT, POLR2F, POLR3H, POLR2C, POLR2I, MTPAP, POLR1B, POLR3F, POLR1E, POLR2D, POLR2K, POLR3A, POLR3K, POLR2H, POLR2G, POLR3D, POLR1C, POLR2L, POLR2A, POLR3C, POLR1D, RAD1, RAD9A, ATRIP, TREX2, TREX1, NT5C2, NT5C1A, NT5C3A, NT5E, NT5C3B, NT5C1B, NT5C1B-RDH14, AK5, AK3, NME1-NME2, NME3, NME4, NME5, NME7, NME6, NME1, NME2, AK9, PDE4A, PDE8A, PDE6C, PDE4C, PDE10A, PDE8B, PDE4D, PDE1A, PDE1B, PDE11A, PDE6A, PDE6B, IL18BP, PDE5A, PDE6H, PDE3B, PDE1C, PDE6D, PDE9A, PDE7B, PDE3A, PDE4B, PDE6G, PDE2A, PDE7A, NUDT5, ADPRM, NUDT9, AICDA, TXNRD2, TXNRD3, TXNRD1, PNP

Subsystem: Nucleotide metabolism